AGORA 1.03 Shigella sonnei Ss046: Aminosugar metabolism
Organism: Shigella sonnei Ss046
15 reactions and 15 genes.

1. N-Acetylneuraminate lyase (ACNML), EC 4.1.3.3
   N-acetylneuraminate -> N-acetyl-D-mannosamine + pyruvate  (cytosol)
   Genes: g.720.peg.3142 or g.720.peg.3142

2. N-Acetyl-D-Mannosamine Kinase (AMANK), EC 2.7.1.60
   N-acetyl-D-mannosamine + ATP -> N-acetyl-D-mannosamine 6-phosphate(2-) + ADP + proton  (cytosol)
   Genes: g.720.peg.3850

3. N-acetylmannosamine 6-phosphate epimerase (AMANAPEr), EC 5.1.3.9
   N-acetyl-D-mannosamine 6-phosphate(2-) <-> N-acetyl-D-glucosamine 6-phosphate(2-)  (cytosol)
   Genes: g.720.peg.3173

4. Phosphoacetylglucosamine Mutase (ACGAMPM), EC 5.4.2.3
   N-acetyl-D-glucosamine 6-phosphate(2-) <-> N-Acetyl-D-glucosamine 1-phosphate  (cytosol)
   Genes: g.720.peg.4638

5. UDP-N-Acetylglucosamine Diphosphorylase (UAGDP), EC 2.7.7.23
   N-Acetyl-D-glucosamine 1-phosphate + proton + UTP -> Diphosphate + UDP-N-acetyl-alpha-D-glucosamine(2-)  (cytosol)
   Genes: 300269.11.peg.4479

6. UDP-N-acetylglucosamine 2-epimerase (UAG2E), EC 5.1.3.14
   UDP-N-acetyl-alpha-D-glucosamine(2-) <-> UDP-N-acetyl-D-mannosamine  (cytosol)
   Genes: g.720.peg.4365

7. UDP-N-acetyl-D-mannosamine oxidoreductase (UACMAMO), EC 1.1.1.336
   Water + 2 Nicotinamide adenine dinucleotide + UDP-N-acetyl-D-mannosamine -> 3 proton + 2 Nicotinamide adenine dinucleotide - reduced + UDP-N-acetyl-D-mannosaminouronate  (cytosol)
   Genes: g.720.peg.4959

8. UDP-N-acetyl-D-glucosamine 2-epimerase (Hydrolysis) (UAG2EMA), EC 3.2.1.183, 5.1.3.14, 5.1.3.7
   Water + UDP-N-acetyl-alpha-D-glucosamine(2-) <-> N-acetyl-D-mannosamine + proton + UDP  (cytosol)
   Genes: g.720.peg.4365

9. UDP-N-Acetylglucosamine 4-Epimerase (UAG4E), EC 5.1.3.2, 5.1.3.7
   UDP-N-acetyl-alpha-D-glucosamine(2-) <-> UDP-N-acetyl-D-galactosamine(2-)  (cytosol)
   Genes: g.720.peg.5455 or (g.720.peg.5154 or g.720.peg.5455)

10. UDP-N-acetylglucosamine acyltransferase (UAGAAT), EC 2.3.1.129
   (R)-3-Hydroxytetradecanoyl-[acyl-carrier protein] + UDP-N-acetyl-alpha-D-glucosamine(2-) <-> acyl carrier protein + UDP-3-O-(3-hydroxytetradecanoyl)-N-acetylglucosamine  (cytosol)
   Genes: g.720.peg.1463

11. UDP-N-acetylglucosamine 1-carboxyvinyltransferase (EC 2.5.1.7) (UAGCVT_r)
   Phosphoenolpyruvate + UDP-N-acetyl-alpha-D-glucosamine(2-) <-> hydrogenphosphate + UDP-N-acetyl-3-O-(1-carboxyvinyl)-D-glucosamine  (cytosol)
   Genes: g.720.peg.3755

12. N-Acetylglucosamine-6-Phosphate Deacetylase (AGDC), EC 3.5.1.25
   N-acetyl-D-glucosamine 6-phosphate(2-) + Water -> acetate + D-Glucosamine 6-phosphate  (cytosol)
   Genes: g.720.peg.5425

13. Glucosamine-6-Phosphate Deaminase (G6PDA), EC 3.5.99.6
   D-Glucosamine 6-phosphate + Water -> D-Fructose 6-phosphate + Ammonium  (cytosol)
   Genes: g.720.peg.5536

14. Glutamine-Fructose-6-Phosphate Transaminase (GF6PTA), EC 2.6.1.16
   D-Fructose 6-phosphate + L-glutamine -> D-Glucosamine 6-phosphate + L-glutamate(1-)  (cytosol)
   Genes: 300269.11.peg.4480

15. Hexokinase (D-Glucosamine:ATP) (HEX10), EC 2.7.1.1, 2.7.1.8
   ATP + D-Glucosamine -> ADP + D-Glucosamine 6-phosphate + proton  (cytosol)
   Genes: g.720.peg.1444

Genes: g.720.peg.4638, g.720.peg.3142, g.720.peg.5425, g.720.peg.3173, g.720.peg.3850, g.720.peg.5536, 300269.11.peg.4480, g.720.peg.1444, g.720.peg.4959, g.720.peg.4365, g.720.peg.5455, g.720.peg.5154, g.720.peg.1463, g.720.peg.3755, 300269.11.peg.4479